AGORA2 Staphylococcus aureus CN79: Aminosugar metabolism
Organism: Staphylococcus aureus CN79
13 reactions and 16 genes.

1. N-Acetylneuraminate lyase (ACNML), EC 4.1.3.3
   N-acetylneuraminate -> N-acetyl-D-mannosamine + Pyruvate  (cytosol)
   Genes: CN79_RS05690

2. N-Acetyl-D-Mannosamine Kinase (AMANK), EC 2.7.1.60
   N-acetyl-D-mannosamine + ATP -> N-acetyl-D-mannosamine 6-phosphate(2-) + ADP + H+  (cytosol)
   Genes: CN79_RS05695

3. N-acetylmannosamine 6-phosphate epimerase (AMANAPEr), EC 5.1.3.9
   N-acetyl-D-mannosamine 6-phosphate(2-) <-> N-acetyl-D-glucosamine 6-phosphate(2-)  (cytosol)
   Genes: CN79_RS05705

4. N-Acetylglucosamine-6-Phosphate Deacetylase (AGDC), EC 3.5.1.25
   N-acetyl-D-glucosamine 6-phosphate(2-) + H2O -> Acetate + D-Glucosamine 6-phosphate  (cytosol)
   Genes: CN79_RS07630

5. Glucosamine-6-Phosphate Deaminase (G6PDA), EC 3.5.99.6
   D-Glucosamine 6-phosphate + H2O -> D-Fructose 6-phosphate + Ammonium  (cytosol)
   Genes: CN79_RS06980

6. Glutamine-Fructose-6-Phosphate Transaminase (GF6PTA), EC 2.6.1.16
   D-Fructose 6-phosphate + L-glutamine -> D-Glucosamine 6-phosphate + L-glutamate  (cytosol)
   Genes: 1242970.3.2152.peg

7. UDP-N-acetyl-D-glucosamine 2-epimerase (Hydrolysis) (UAG2EMA), EC 3.2.1.183, 5.1.3.14, 5.1.3.7
   H2O + UDP-N-acetyl-alpha-D-glucosamine(2-) <-> N-acetyl-D-mannosamine + H+ + UDP  (cytosol)
   Genes: CN79_RS04795 or CN79_RS04755 or CN79_RS14615

8. UDP-N-Acetylglucosamine Diphosphorylase (UAGDP), EC 2.7.7.23
   N-Acetyl-D-glucosamine 1-phosphate + H+ + UTP -> Diphosphate + UDP-N-acetyl-alpha-D-glucosamine(2-)  (cytosol)
   Genes: 1242970.3.477_5_4.peg

9. UDP-N-acetylglucosamine 2-epimerase (UAG2E), EC 5.1.3.14
   UDP-N-acetyl-alpha-D-glucosamine(2-) <-> UDP-N-acetyl-D-mannosamine  (cytosol)
   Genes: CN79_RS14615 or CN79_RS04795 or CN79_RS04755

10. beta-1,4-N-acetylmannosaminyltransferase (UACMAMAT), EC 2.4.1.187
   UDP-N-acetyl-D-mannosamine + Undecaprenyl diphospho N-acetyl-glucosamine <-> N-Acetyl-beta-D-mannosaminyl-1,4-N-acetyl-D- glucosaminyldiphosphoundecaprenol + H+ + UDP  (cytosol)
   Genes: CN79_RS07320

11. UDP-N-acetyl-D-mannosamine oxidoreductase (UACMAMO), EC 1.1.1.336
   H2O + 2 NAD+ + UDP-N-acetyl-D-mannosamine -> 3 H+ + 2 NADH + UDP-N-acetyl-D-mannosaminouronate  (cytosol)
   Genes: CN79_RS04790

12. UDP-N-Acetylglucosamine 4-Epimerase (UAG4E), EC 5.1.3.7
   UDP-N-acetyl-alpha-D-glucosamine(2-) <-> UDP-N-acetyl-D-galactosamine(2-)  (cytosol)
   Genes: CN79_RS04785 or CN79_RS04620

13. UDP-N-acetylglucosamine 1-carboxyvinyltransferase (EC 2.5.1.7) (UAGCVT_r)
   Phosphoenolpyruvate + UDP-N-acetyl-alpha-D-glucosamine(2-) <-> phosphate + UDP-N-acetyl-3-O-(1-carboxyvinyl)-D-glucosamine  (cytosol)
   Genes: CN79_RS14560 or CN79_RS14680

Genes: CN79_RS05690, CN79_RS07630, CN79_RS05705, CN79_RS05695, CN79_RS06980, 1242970.3.2152.peg, CN79_RS07320, CN79_RS04790, CN79_RS14615, CN79_RS04795, CN79_RS04755, CN79_RS04785, CN79_RS04620, CN79_RS14560, CN79_RS14680, 1242970.3.477_5_4.peg